One subsystem of 1118062.3 (emmamglass/ProbioticsAndWomensHealth), a genome-scale metabolic model of Peptoniphilus obesi ph1: 16 reactions and 19 genes.
The model file names no subsystems; reactions are grouped by the subsystem or pathway that their identifiers have in BiGG, VMH, KEGG or MetaCyc, so a group may be only a fragment of its pathway.
The model names genes by KEGG entries, such as ped:ING2D1G_1450. These are probably homologs, not this organism's own genes.

- Glycerate + NAD ⇌ Hydroxypyruvate + NADH + H+ in the cytosol. D-Glycerate Dehydrogenase (EC 1.1.1.26, 1.1.1.29, 1.1.1.81), encoded by ped:ING2D1G_1450 or ped:ING2D1G_0497.
- L-Homoserine + ATP → O-Phospho-L-homoserine + ADP + H+ in the cytosol. ATP:L-homoserine O-phosphotransferase (EC 2.7.1.39), encoded by ped:ING2D1G_0370.
- H2O + O-Phospho-L-homoserine → L-Threonine + Phosphate in the cytosol. O-Phospho-L-homoserine phospho-lyase (adding water) (EC 4.2.3.1, 4.2.99.2), encoded by ped:ING2D1G_0369.
- L-Threonine ⇌ Glycine + Acetaldehyde in the cytosol. Threonine Aldolase (EC 4.1.2.5), encoded by ped:ING2D1G_1445.
- L-Serine + Tetrahydrofolate ⇌ H2O + Glycine + 5-10-Methylenetetrahydrofolate in the cytosol. 5,10-Methylenetetrahydrofolate:glycine hydroxymethyltransferase (EC 2.1.2.1), encoded by spoa:EQM13_13245.
- L-Allothreonine ⇌ Glycine + Acetaldehyde in the cytosol. Rxn0-5234.M.Chlamyexp.L-Allo-Threonine (EC 4.1.2.48, 4.1.2.49, 4.1.2.5), encoded by ped:ING2D1G_1445.
- S-Aminomethyldihydrolipoylprotein + Tetrahydrofolate ⇌ Dihydrolipolprotein + NH3 + 5-10-Methylenetetrahydrofolate in the cytosol. S-Aminomethyldihydrolipoylprotein:(6S)-Tetrahydrofolate Aminomethyltransferase (Ammonia-Forming) (EC 2.1.2.10), encoded by ped:ING2D1G_0646.
- NAD + L-Homoserine ⇌ NADH + H+ + L-Aspartate4-semialdehyde in the cytosol. Homoserine Dehydrogenase (EC 1.1.1.3), encoded by ped:ING2D1G_0496.
- 4-Phospho-L-aspartate + NADPH + H+ ⇌ L-Aspartate4-semialdehyde + NADP + Phosphate in the cytosol. Aspartate-Semialdehyde Dehydrogenase (EC 1.2.1.11), encoded by kci:CKCE_0405 or ped:ING2D1G_0495.
- NADP + L-Homoserine ⇌ NADPH + H+ + L-Aspartate4-semialdehyde in the cytosol. Homoserine Dehydrogenase (EC 1.1.1.3), encoded by ped:ING2D1G_0496.
- L-Glutamate + L-Aspartate4-semialdehyde ⇌ L-2,4-Diaminobutyrate + 2-Oxoglutarate in the cytosol. L-2,4-diaminobutyrate:2-oxoglutarate 4-aminotransferase (EC 2.6.1.-, 2.6.1.76), encoded by plu:plu2191.
- phosphoserine + 2-Oxoglutarate ⇌ 3-Phosphonooxypyruvate + L-Glutamate in the cytosol. 3Php Transaminase (EC 2.6.1.52), encoded by ped:ING2D1G_0181.
- NAD + 3-Phosphoglycerate ⇌ NADH + H+ + 3-Phosphonooxypyruvate in the cytosol. Phosphoglycerate Dehydrogenase (EC 1.1.1.95), encoded by ped:ING2D1G_0487 or ped:ING2D1G_0180.
- ATP + L-Aspartate ⇌ ADP + 4-Phospho-L-aspartate in the cytosol. Aspartate Kinase (EC 2.7.2.4), encoded by ped:ING2D1G_0500 or ped:ING2D1G_0358.
- L-Serine → NH3 + Pyruvate in the cytosol. L-Serine Ammonia-Lyase (EC 4.2.1.13, 4.3.1.17, 4.3.1.19), encoded by ped:ING2D1G_1458 or ped:ING2D1G_1459.
- Creatine + H2O → Urea + Sarcosine in the cytosol. Creatine amidinohydrolase (EC 3.5.3.3), encoded by mmar:MODMU_3069.

Genes: kci:CKCE_0405, ped:ING2D1G_0495, ped:ING2D1G_1450, ped:ING2D1G_0497, ped:ING2D1G_0370, ped:ING2D1G_0181, ped:ING2D1G_0496, ped:ING2D1G_0487, ped:ING2D1G_0180, ped:ING2D1G_0500, ped:ING2D1G_0358, ped:ING2D1G_1458, ped:ING2D1G_1459, ped:ING2D1G_0646, ped:ING2D1G_0369, spoa:EQM13_13245, ped:ING2D1G_1445, plu:plu2191, mmar:MODMU_3069

Subsystem: Glycine, serine and threonine metabolism